Geraniol degradation in Lactobacillus sp. HMSC075D02
Subsystem of Lactobacillus sp. HMSC075D02 (Tjmoutinho/Lactobacillus), a genome-scale metabolic model of Lactobacillus sp. HMSC075D02. It holds 3 reactions and 1 gene.
The model file names no subsystems; reactions are grouped by the subsystem or pathway that their identifiers have in BiGG, VMH, KEGG or MetaCyc, so a group may be only a fragment of its pathway.

reaction | equation | compartment | EC | gene rule | PMID
rxn07875_c: rxn07875 | H2O + NAD + Geranial ⇌ NADH + 2 H+ + Geranic acid | cytosol | 1.2.1.-, 1.2.1.86 | 1739469_._3_._peg_._1929 | -
rxn07876_c: rxn07876 | H2O + NAD + (R)-(+)-Citronellal ⇌ NADH + 2 H+ + Citronellate | cytosol | 1.2.1.- | 1739469_._3_._peg_._1929 | -
rxn07885_c: rxn07885 | H2O + NAD + (S)-(-)-Citronellal ⇌ NADH + 2 H+ + Citronellate | cytosol | 1.2.1.- | 1739469_._3_._peg_._1929 | -